stearate biosynthesis IV in an organism or community that the file does not name
Subsystem of Fischerella-sp-NIES-3754 (paromita98/RECONSTRUCTION-OF-GENOME-SCALE-METABOLIC-MODEL), a genome-scale metabolic model of an organism or community that the file does not name. It holds 82 reactions and 8 genes.

1. Butanoate:CoA ligase (AMP-forming) (rxn00873_c0), EC 6.2.1.3
   ATP + CoA + Butyrate -> PPi + H+ + AMP + Butyryl-CoA  (cytosol)

2. Palmitate:CoA ligase (AMP-forming) (rxn00947_c0), EC 6.2.1.3
   ATP + CoA + Palmitate -> PPi + H+ + AMP + Palmitoyl-CoA  (cytosol)

3. FACOAL140(ISO) (rxn05247_c0), EC 6.2.1.3
   ATP + CoA + fa1 -> PPi + AMP + fa1coa  (cytosol)

4. FACOAL150(anteiso) (rxn05248_c0), EC 6.2.1.3
   ATP + CoA + fa4 -> PPi + AMP + fa4coa  (cytosol)

5. FACOAL150(ISO) (rxn05249_c0), EC 6.2.1.3
   ATP + CoA + fa3 -> PPi + AMP + fa3coa  (cytosol)

6. FACOAL160(ISO) (rxn05250_c0), EC 6.2.1.3
   ATP + CoA + fa6 -> PPi + AMP + fa6coa  (cytosol)

7. FACOAL170(anteiso) (rxn05251_c0), EC 6.2.1.3
   ATP + CoA + fa12 -> PPi + AMP + fa12coa  (cytosol)

8. FACOAL170(ISO) (rxn05252_c0), EC 6.2.1.3
   ATP + CoA + fa11 -> PPi + AMP + fa11coa  (cytosol)

9. (3R)-3-Hydroxybutanoyl-[acyl-carrier-protein] hydro-lyase (rxn05329_c0), EC 4.2.1.59, 4.2.1.58, 4.2.1.60, 4.2.1.61
   (R)-3-Hydroxybutanoyl-[acyl-carrier protein] -> H2O + But-2-enoyl-[acyl-carrier protein]  (cytosol)

10. 3-hydroxyacyl-[acyl-carrier-protein] dehydratase (n-C4:0) (rxn07981_c0), EC 4.2.1.59, 4.2.1.58, 4.2.1.60, 4.2.1.61
   (R)-3-Hydroxyacyl-[acyl-carrier protein] <-> H2O + But-2-enoyl-[acyl-carrier protein]  (cytosol)

11. (3R)-3-Hydroxybutanoyl-[acyl-carrier-protein] hydro-lyase (rxn05330_c0), EC 4.2.1.59, 4.2.1.58, 4.2.1.60, 4.2.1.61
   D-3-Hydroxyhexanoyl-[acp] <-> H2O + (2E)-Hexenoyl-[acp]  (cytosol)

12. (3R)-3-Hydroxypalmitoyl-[acyl-carrier-protein] hydro-lyase (rxn05332_c0), EC 4.2.1.59, 4.2.1.58, 4.2.1.60, 4.2.1.61
   R-3-hydroxypalmitoyl-acyl-carrierprotein- <-> H2O + (2E)-Hexadecenoyl-[acp]  (cytosol)

13. (3R)-3-Hydroxybutanoyl-[acyl-carrier-protein] hydro-lyase (rxn05334_c0), EC 4.2.1.59, 4.2.1.58, 4.2.1.60, 4.2.1.61
   (R)-3-Hydroxyoctanoyl-[acyl-carrier protein] -> H2O + (2E)-Octenoyl-[acp]  (cytosol)

14. (3R)-3-Hydroxypalmitoyl-[acyl-carrier-protein] hydro-lyase (rxn05335_c0), EC 4.2.1.59, 4.2.1.58, 4.2.1.60, 4.2.1.61
   HMA <-> H2O + (2E)-Tetradecenoyl-[acp]  (cytosol)

15. (3R)-3-Hydroxypalmitoyl-[acyl-carrier-protein]:NADP+ oxidoreductase (rxn05336_c0), EC 1.1.1.100
   NADP + R-3-hydroxypalmitoyl-acyl-carrierprotein- <-> H+ + NADPH + 3-oxohexadecanoyl-acp  (cytosol)
   Genes: NZ_AP017305_1_1519689_1518958

16. (3R)-3-Hydroxyhexanoyl-[acyl-carrier-protein]:NADP+ oxidoreductase (rxn05337_c0), EC 1.1.1.100
   NADP + D-3-Hydroxyhexanoyl-[acp] <-> H+ + NADPH + 3-Oxohexanoyl-[acp]  (cytosol)
   Genes: NZ_AP017305_1_1519689_1518958

17. (3R)-3-Hydroxybutanoyl-[acyl-carrier protein]:NADP+ oxidoreductase (rxn05339_c0), EC 1.1.1.100
   NADP + (R)-3-Hydroxybutanoyl-[acyl-carrier protein] <-> H+ + NADPH + Acetoacetyl-ACP  (cytosol)
   Genes: NZ_AP017305_1_1519689_1518958

18. (3R)-3-Hydroxydodecanoyl-[acyl-carrier-protein]:NADP+ oxidoreductase (rxn05340_c0), EC 1.1.1.100
   NADP + D-3-Hydroxydodecanoyl-[acp] <-> H+ + NADPH + 3-oxododecanoyl-acp  (cytosol)
   Genes: NZ_AP017305_1_1519689_1518958

19. (3R)-3-Hydroxyoctanoyl-[acyl-carrier-protein]:NADP+ oxidoreductase (rxn05341_c0), EC 1.1.1.100
   NADP + (R)-3-Hydroxyoctanoyl-[acyl-carrier protein] <-> H+ + NADPH + 3-oxooctanoyl-acp  (cytosol)
   Genes: NZ_AP017305_1_1519689_1518958

20. (3R)-3-Hydroxytetradecanoyl-[acyl-carrier-protein]:NADP+ oxidoreductase (rxn05342_c0), EC 1.1.1.100
   NADP + HMA <-> H+ + NADPH + 3-oxotetradecanoyl-acp  (cytosol)
   Genes: NZ_AP017305_1_1519689_1518958

21. Octanoyl-[acyl-carrier protein]:malonyl-[acyl-carrier-protein] C-acyltransferase (decarboxylating) (rxn05343_c0), EC 2.3.1.179, 2.3.1.41
   H+ + Octanoyl-ACP + Malonyl-acyl-carrierprotein- -> CO2 + 3-oxodecanoyl-acp + ACP  (cytosol)
   Genes: NZ_AP017305_1_3548703_3549665 or NZ_AP017305_1_521563_522789

22. (3R)-3-Hydroxydecanoyl-[acyl-carrier-protein]:NADP+ oxidoreductase (rxn05338_c0), EC 1.1.1.100
   H+ + NADPH + 3-oxodecanoyl-acp -> NADP + (R)-3-Hydroxydecanoyl-[acyl-carrier protein]  (cytosol)
   Genes: NZ_AP017305_1_1519689_1518958

23. (3R)-3-Hydroxybutanoyl-[acyl-carrier-protein] hydro-lyase (rxn05333_c0), EC 4.2.1.59, 4.2.1.58, 4.2.1.60, 4.2.1.61
   (R)-3-Hydroxydecanoyl-[acyl-carrier protein] <-> H2O + (2E)-Decenoyl-[acp]  (cytosol)

24. Tetradecanoyl-[acyl-carrier protein]:malonyl-[acyl-carrier-protein] C-acyltransferase (decarboxylating) (rxn05344_c0), EC 2.3.1.179, 2.3.1.41
   H+ + Myristoyl-ACP + Malonyl-acyl-carrierprotein- -> CO2 + 3-oxohexadecanoyl-acp + ACP  (cytosol)
   Genes: NZ_AP017305_1_3548703_3549665 or NZ_AP017305_1_521563_522789

25. dodecanoyl-[acyl-carrier-protein]:malonyl-[acyl-carrier-protein] C-acyltransferase (decarboxylating) (rxn05345_c0), EC 2.3.1.179, 2.3.1.41
   H+ + Dodecanoyl-ACP + Malonyl-acyl-carrierprotein- -> CO2 + 3-oxotetradecanoyl-acp + ACP  (cytosol)
   Genes: NZ_AP017305_1_3548703_3549665 or NZ_AP017305_1_521563_522789

26. butyryl-[acyl-carrier protein]:malonyl-[acyl-carrier-protein] C-acyltransferase (decarboxylating) (rxn05346_c0), EC 2.3.1.179, 2.3.1.41
   H+ + Butyryl-ACP + Malonyl-acyl-carrierprotein- -> CO2 + 3-Oxohexanoyl-[acp] + ACP  (cytosol)
   Genes: NZ_AP017305_1_3548703_3549665 or NZ_AP017305_1_521563_522789

27. Decanoyl-[acyl-carrier protein]:malonyl-[acyl-carrier-protein] C-acyltransferase (decarboxylating) (rxn05348_c0), EC 2.3.1.179, 2.3.1.41
   H+ + Decanoyl-ACP + Malonyl-acyl-carrierprotein- -> CO2 + 3-oxododecanoyl-acp + ACP  (cytosol)
   Genes: NZ_AP017305_1_3548703_3549665 or NZ_AP017305_1_521563_522789

28. hexanoyl-[acyl-carrier protein]:malonyl-[acyl-carrier-protein] C-acyltransferase (decarboxylating) (rxn05350_c0), EC 2.3.1.179, 2.3.1.41
   H+ + Hexanoyl-ACP + Malonyl-acyl-carrierprotein- -> CO2 + 3-oxooctanoyl-acp + ACP  (cytosol)
   Genes: NZ_AP017305_1_3548703_3549665 or NZ_AP017305_1_521563_522789

29. Dodecanoyl-[acyl-carrier-protein] hydrolase (rxn06556_c0), EC 3.1.2.21
   H2O + Dodecanoyl-ACP -> H+ + ACP + ddca  (cytosol)
   Genes: NZ_AP017305_1_312287_314530 or NZ_AP017305_1_3843273_3845672 or NZ_AP017305_1_404205_401965 or NZ_AP017305_1_4783329_4780885 or NZ_AP017305_1_504174_506792

30. acyl-coenzyme A ligase (rxn09452_c0), EC 6.2.1.3
   ATP + CoA + ddca -> PPi + H+ + AMP + Lauroyl-CoA  (cytosol)

31. (3R)-3-Hydroxypalmitoyl-[acyl-carrier protein] hydro-lyase (rxn06698_c0), EC 4.2.1.59, 4.2.1.58, 4.2.1.60, 4.2.1.61
   R-3-hydroxypalmitoyl-acyl-carrierprotein- <-> H2O + 2-Hexadecenoyl-[acyl-carrier protein]  (cytosol)

32. 3-oxoacyl-[acyl-carrier-protein] synthase (n-C12:1) (rxn07997_c0), EC 2.3.1.179, 2.3.1.41
   H+ + Malonyl-acyl-carrierprotein- + cis-dec-3-enoyl-[acyl-carrier protein] -> CO2 + ACP + 3-oxo-cis-dodec-5-enoyl-[acyl-carrier protein]  (cytosol)
   Genes: NZ_AP017305_1_521563_522789

33. 3-oxoacyl-[acyl-carrier-protein] reductase (n-C12:1) (rxn07987_c0), EC 1.1.1.100
   H+ + NADPH + 3-oxo-cis-dodec-5-enoyl-[acyl-carrier protein] <-> NADP + (R)-3-hydroxy-cis-dodec-5-enoyl-[acyl-carrier protein]  (cytosol)
   Genes: NZ_AP017305_1_1519689_1518958

34. 3-hydroxyacyl-[acyl-carrier-protein] dehydratase (n-C12:1) (rxn07976_c0), EC 4.2.1.59, 4.2.1.58, 4.2.1.60, 4.2.1.61
   (R)-3-hydroxy-cis-dodec-5-enoyl-[acyl-carrier protein] -> H2O + trans-3-cis-5-dodecenoyl-[acyl-carrier protein]  (cytosol)

35. 3-oxoacyl-[acyl-carrier-protein] synthase (n-C14:1) (rxn07998_c0), EC 2.3.1.179, 2.3.1.41
   H+ + Malonyl-acyl-carrierprotein- + cis-dodec-5-enoyl-[acyl-carrier protein] -> CO2 + ACP + 3-oxo-cis-myristol-7-eoyl-[acyl-carrier protein]  (cytosol)
   Genes: NZ_AP017305_1_521563_522789

36. 3-oxoacyl-[acyl-carrier-protein] reductase (n-C14:1) (rxn07989_c0), EC 1.1.1.100
   H+ + NADPH + 3-oxo-cis-myristol-7-eoyl-[acyl-carrier protein] <-> NADP + (R)-3-hydroxy-cis-myristol-7-eoyl-[acyl-carrier protein]  (cytosol)
   Genes: NZ_AP017305_1_1519689_1518958

37. 3-hydroxyacyl-[acyl-carrier-protein] dehydratase (n-C14:1) (rxn07977_c0), EC 4.2.1.59, 4.2.1.58, 4.2.1.60, 4.2.1.61
   (R)-3-hydroxy-cis-myristol-7-eoyl-[acyl-carrier protein] -> H2O + trans-3-cis-7-myristoleoyl-[acyl-carrier protein]  (cytosol)

38. 3-oxoacyl-[acyl-carrier-protein] synthase (n-C16:1) (rxn08000_c0), EC 2.3.1.179, 2.3.1.41
   H+ + Malonyl-acyl-carrierprotein- + Tetradecenoyl-ACP -> CO2 + ACP + 3-oxo-cis-palm-9-eoyl-[acyl-carrier protein]  (cytosol)
   Genes: NZ_AP017305_1_521563_522789

39. 3-oxoacyl-[acyl-carrier-protein] reductase (n-C16:1) (rxn07991_c0), EC 1.1.1.100
   H+ + NADPH + 3-oxo-cis-palm-9-eoyl-[acyl-carrier protein] <-> NADP + (R)-3-hydroxy-cis-palm-9-eoyl-[acyl-carrier protein]  (cytosol)
   Genes: NZ_AP017305_1_1519689_1518958

40. 3-hydroxyacyl-[acyl-carrier-protein] dehydratase (n-C16:1) (rxn07978_c0), EC 4.2.1.59, 4.2.1.58, 4.2.1.60, 4.2.1.61
   (R)-3-hydroxy-cis-palm-9-eoyl-[acyl-carrier protein] -> H2O + trans-3-cis-9-palmitoleoyl-[acyl-carrier protein]  (cytosol)

41. 3-oxoacyl-[acyl-carrier-protein] synthase (n-C18:0) (rxn08001_c0), EC 2.3.1.179, 2.3.1.41
   H+ + Malonyl-acyl-carrierprotein- + Palmitoyl-ACP -> CO2 + ACP + 3-Oxooctadecanoyl-[acyl-carrier protein]  (cytosol)
   Genes: NZ_AP017305_1_521563_522789

42. 3-oxoacyl-[acyl-carrier-protein] reductase (n-C18:0) (rxn07992_c0), EC 1.1.1.100
   H+ + NADPH + 3-Oxooctadecanoyl-[acyl-carrier protein] <-> NADP + R-3-Hydroxyoctadecanoyl-acyl-carrierprotein-  (cytosol)
   Genes: NZ_AP017305_1_1519689_1518958

43. 3-hydroxyacyl-[acyl-carrier-protein] dehydratase (n-C18:0) (rxn07979_c0), EC 4.2.1.59, 4.2.1.58, 4.2.1.60, 4.2.1.61
   R-3-Hydroxyoctadecanoyl-acyl-carrierprotein- -> H2O + trans-octadec-2-enoyl-[acyl-carrier protein]  (cytosol)

44. 3-oxoacyl-[acyl-carrier-protein] synthase (n-C18:1) (rxn08002_c0), EC 2.3.1.179, 2.3.1.41
   H+ + Malonyl-acyl-carrierprotein- + Hexadecenoyl-ACP -> CO2 + ACP + 3-oxo-cis-vacc-11-enoyl-[acyl-carrier protein]  (cytosol)
   Genes: NZ_AP017305_1_521563_522789

45. 3-oxoacyl-[acyl-carrier-protein] reductase (n-C18:1) (rxn07993_c0), EC 1.1.1.100
   H+ + NADPH + 3-oxo-cis-vacc-11-enoyl-[acyl-carrier protein] <-> NADP + (R)-3-hydroxy-cis-vacc-11-enoyl-[acyl-carrier protein]  (cytosol)
   Genes: NZ_AP017305_1_1519689_1518958

46. 3-hydroxyacyl-[acyl-carrier-protein] dehydratase (n-C18:1) (rxn07980_c0), EC 4.2.1.59, 4.2.1.58, 4.2.1.60, 4.2.1.61
   (R)-3-hydroxy-cis-vacc-11-enoyl-[acyl-carrier protein] -> H2O + trans-3-cis-11-vacceoyl-[acyl-carrier protein]  (cytosol)

47. fatty-acyl-ACP hydrolase (rxn08433_c0), EC 3.1.2.14
   H2O + Decanoyl-ACP -> H+ + ACP + Decanoate  (cytosol)

48. fatty-acid--CoA ligase (decanoate), peroxisomal (rxn09453_c0), EC 6.2.1.3
   ATP + CoA + Decanoate -> PPi + H+ + AMP + Decanoyl-CoA  (cytosol)

49. fatty-acyl-ACP hydrolase (rxn08434_c0), EC 3.1.2.14
   H2O + Myristoyl-ACP -> H+ + ACP + Myristic acid  (cytosol)

50. acyl-coenzyme A ligase (rxn05736_c0), EC 6.2.1.3
   ATP + CoA + Myristic acid -> PPi + H+ + AMP + Myristoyl-CoA  (cytosol)

51. fatty-acyl-ACP hydrolase (rxn08438_c0), EC 3.1.2.14
   H2O + Octanoyl-ACP -> H+ + ACP + octanoate  (cytosol)

52. octanoyl-CoA ligase (rxn09444_c0), EC 6.2.1.3
   ATP + CoA + octanoate -> PPi + H+ + AMP + Octanoyl-CoA  (cytosol)

53. fatty-acid-CoA ligase (decanoate transport via vectoral Co-A coupling) (rxn08448_c0), EC 6.2.1.3
   ATP [cytosol] + CoA [cytosol] + H+ [extracellular space] + Decanoate [extracellular space] -> PPi [cytosol] + 2 H+ [cytosol] + AMP [cytosol] + Decanoyl-CoA [cytosol]

54. fatty-acid-CoA ligase (dodecanoate transport via vectoral Co-A coupling) (rxn08449_c0), EC 6.2.1.3
   ATP [cytosol] + CoA [cytosol] + H+ [extracellular space] + ddca [extracellular space] -> PPi [cytosol] + 2 H+ [cytosol] + AMP [cytosol] + Lauroyl-CoA [cytosol]

55. fatty-acid-CoA ligase (tetradecanoate transport via vectoral Co-A coupling) (rxn08450_c0), EC 6.2.1.3
   ATP [cytosol] + CoA [cytosol] + H+ [extracellular space] + Myristic acid [extracellular space] -> PPi [cytosol] + 2 H+ [cytosol] + AMP [cytosol] + Myristoyl-CoA [cytosol]

56. fatty-acid-CoA ligase (tetradecenoate transport via vectoral Co-A coupling) (rxn08451_c0), EC 6.2.1.3
   ATP [cytosol] + CoA [cytosol] + H+ [extracellular space] + tetradecenoate [extracellular space] -> PPi [cytosol] + H+ [cytosol] + AMP [cytosol] + Tetradecenoyl-CoA [cytosol]

57. fatty-acid-CoA ligase (hexadecanoate transport via vectoral Co-A coupling) (rxn08452_c0), EC 6.2.1.3
   ATP [cytosol] + CoA [cytosol] + H+ [extracellular space] + Palmitate [extracellular space] -> PPi [cytosol] + 2 H+ [cytosol] + AMP [cytosol] + Palmitoyl-CoA [cytosol]

58. fatty-acid-CoA ligase (hexadecenoate transport via vectoral Co-A coupling) (rxn08453_c0), EC 6.2.1.3
   ATP [cytosol] + CoA [cytosol] + H+ [extracellular space] + hexadecenoate [extracellular space] -> PPi [cytosol] + H+ [cytosol] + AMP [cytosol] + Hexadecenoyl-CoA [cytosol]

59. fatty-acid-CoA ligase (octadecanoate transport via vectoral Co-A coupling) (rxn08454_c0), EC 6.2.1.3
   ATP [cytosol] + CoA [cytosol] + H+ [extracellular space] + ocdca [extracellular space] -> PPi [cytosol] + 2 H+ [cytosol] + AMP [cytosol] + strcoa [cytosol]

60. fatty-acid-CoA ligase (octadecenoate transport via vectoral Co-A coupling) (rxn08455_c0), EC 6.2.1.3
   ATP [cytosol] + CoA [cytosol] + H+ [extracellular space] + octadecenoate [extracellular space] -> PPi [cytosol] + H+ [cytosol] + AMP [cytosol] + Octadecenoyl-CoA [cytosol]

61. fatty-acid-CoA ligase (hexanoate transport via vectoral Co-A coupling) (rxn08456_c0), EC 6.2.1.3
   ATP [cytosol] + CoA [cytosol] + H+ [extracellular space] + Hexanoate [extracellular space] -> PPi [cytosol] + 2 H+ [cytosol] + AMP [cytosol] + Hexanoyl-CoA [cytosol]

62. fatty-acid-CoA ligase (octanoate transport via vectoral Co-A coupling) (rxn08457_c0), EC 6.2.1.3
   ATP [cytosol] + CoA [cytosol] + H+ [extracellular space] + octanoate [extracellular space] -> PPi [cytosol] + 2 H+ [cytosol] + AMP [cytosol] + Octanoyl-CoA [cytosol]

63. fatty-acid--CoA ligase (octadecynoate) (rxn09447_c0), EC 6.2.1.3
   ATP + CoA + octadecynoate -> PPi + AMP + Octadecynoyl-CoA  (cytosol)

64. fatty-acyl-ACP hydrolase (rxn09456_c0), EC 3.1.2.14
   H2O + Octadecanoyl-ACP -> H+ + ACP + ocdca  (cytosol)

65. acyl-coenzyme A ligase (rxn09449_c0), EC 6.2.1.3
   ATP + CoA + ocdca -> PPi + H+ + AMP + strcoa  (cytosol)

66. fatty-acid--CoA ligase (Iso-C16:1) (rxn10019_c0), EC 6.2.1.3
   ATP + CoA + Fatty acid (Iso-C16:1) <-> PPi + H+ + AMP + Iso-C16:1 CoA  (cytosol)

67. fatty-acid--CoA ligase (anteiso-C17:1) (rxn10020_c0), EC 6.2.1.3
   ATP + CoA + Fatty acid (Anteiso-C17:1) <-> PPi + H+ + AMP + Anteiso-C17:1 CoA  (cytosol)

68. fatty-acid--CoA ligase (Iso-C17:1) (rxn10021_c0), EC 6.2.1.3
   ATP + CoA + Fatty acid (Iso-C17:1) <-> PPi + H+ + AMP + Iso-C17:1 CoA  (cytosol)

69. fatty-acid--CoA ligase (Iso-C14:0) (rxn10404_c0), EC 6.2.1.3
   ATP + CoA + fa1 -> PPi + AMP + Iso-C14:0 CoA  (cytosol)

70. fatty-acid--CoA ligase (anteiso-C15:0) (rxn10405_c0), EC 6.2.1.3
   ATP + CoA + fa4 -> PPi + AMP + Anteiso-C15:0 CoA  (cytosol)

71. fatty-acid--CoA ligase (Iso-C15:0) (rxn10406_c0), EC 6.2.1.3
   ATP + CoA + fa3 -> PPi + AMP + Iso-C15:0 CoA  (cytosol)

72. fatty-acid--CoA ligase (Iso-C16:0) (rxn10407_c0), EC 6.2.1.3
   ATP + CoA + fa6 -> PPi + AMP + Iso-C16:0 CoA  (cytosol)

73. fatty-acid--CoA ligase (Iso-C17:0) (rxn10409_c0), EC 6.2.1.3
   ATP + CoA + fa11 -> PPi + AMP + Iso-C17:0 CoA  (cytosol)

74. acyl coa transferase (c18:1(c9)) (rxn12282_c0), EC 6.2.1.3
   ATP + CoA + Oleate -> PPi + H+ + AMP + cis-octadec-9-enoyl-coa  (cytosol)

75. b-ketoacyl synthetase (Iso-C14:0) (rxn13667_c0), EC 2.3.1.179, 2.3.1.41
   12 H+ + 8 NADPH + 4 Malonyl-acyl-carrierprotein- + Iso-C6:0 ACP -> 4 H2O + 4 CO2 + 8 NADP + 4 ACP + Iso-C14:0 ACP  (cytosol)
   Genes: NZ_AP017305_1_521563_522789

76. b-ketoacyl synthetase (Iso-C15:0) (rxn13668_c0), EC 2.3.1.179, 2.3.1.41
   12 H+ + 8 NADPH + 4 Malonyl-acyl-carrierprotein- + Iso-C7:0 ACP -> 4 H2O + 4 CO2 + 8 NADP + 4 ACP + iso-C15:0 ACP  (cytosol)
   Genes: NZ_AP017305_1_521563_522789

77. b-ketoacyl synthetase (C15:0) (rxn13669_c0), EC 2.3.1.179, 2.3.1.41
   15 H+ + 10 NADPH + 5 Malonyl-acyl-carrierprotein- + Fatty Acid (n-C5:0 ACP) -> 5 H2O + 5 CO2 + 10 NADP + 5 ACP + pentadecanoyl-ACP (n-C15:0ACP)  (cytosol)
   Genes: NZ_AP017305_1_521563_522789

78. b-ketoacyl synthetase (Iso-C16:0) (rxn13671_c0), EC 2.3.1.179, 2.3.1.41
   15 H+ + 10 NADPH + 5 Malonyl-acyl-carrierprotein- + Iso-C6:0 ACP -> 5 H2O + 5 CO2 + 10 NADP + 5 ACP + Iso-C16:0 ACP  (cytosol)
   Genes: NZ_AP017305_1_521563_522789

79. b-ketoacyl synthetase (C17:0) (rxn13673_c0), EC 2.3.1.179, 2.3.1.41
   18 H+ + 12 NADPH + 6 Malonyl-acyl-carrierprotein- + Fatty Acid (n-C5:0 ACP) -> 6 H2O + 6 CO2 + 12 NADP + 6 ACP + heptadecanoyl-ACP (n-C17:0ACP)  (cytosol)
   Genes: NZ_AP017305_1_521563_522789

80. MALONYL-ACPDECARBOX-RXN (rxn27984_c0), EC 2.3.1.179, 2.3.1.41
   H+ + Malonyl-acyl-carrierprotein- -> CO2 + Acetyl-ACP  (cytosol)
   Genes: NZ_AP017305_1_521563_522789

81. Acyl-[acyl-carrier-protein]:malonyl-[acyl-carrier-protein] C-acyltransferase (decarboxylating) (rxn05347_c0), EC 2.3.1.179, 2.3.1.41
   H+ + Malonyl-acyl-carrierprotein- + Acetyl-ACP -> CO2 + Acetoacetyl-ACP + ACP  (cytosol)
   Genes: NZ_AP017305_1_3548703_3549665 or NZ_AP017305_1_521563_522789

82. RXN-9548 (rxn34724_c0), EC 3.1.2.14
   H2O + Stearoyl-[acyl-carrier protein] -> H+ + ACP + ocdca  (cytosol)

Genes: NZ_AP017305_1_1519689_1518958, NZ_AP017305_1_3548703_3549665, NZ_AP017305_1_521563_522789, NZ_AP017305_1_312287_314530, NZ_AP017305_1_3843273_3845672, NZ_AP017305_1_404205_401965, NZ_AP017305_1_4783329_4780885, NZ_AP017305_1_504174_506792